A KEGG organism pathway
Organism: Bacillus velezensis TrigoCor1448 (Prokaryotes > Bacteria > Bacilli > Bacillus)
The steps and any description are KEGG's general ones. This genome's genes are matched to them by orthology.

[Reactions]
- 2-Oxo-3-hydroxy-4-phosphobutanoate <=> O-Phospho-4-hydroxy-L-threonine. O-Phospho-4-hydroxy-L-threonine + 2-Oxoglutarate <=> 2-Oxo-3-hydroxy-4-phosphobutanoate + L-Glutamate (R05085, EC 2.6.1.52). Catalysed by phosphoserine aminotransferase: AJ82_05770.
- D-Ribose 5-phosphate + D-Glyceraldehyde 3-phosphate + L-Glutamine => Pyridoxal phosphate. D-Ribose 5-phosphate + D-Glyceraldehyde 3-phosphate + L-Glutamine <=> Pyridoxal phosphate + L-Glutamate + 3 H2O + Orthophosphate (R10089, EC 4.3.3.6). Catalysed by pyridoxal 5'-phosphate synthase pdxS subunit: AJ82_00080; pyridoxal 5'-phosphate synthase pdxT subunit: AJ82_00085.
- O-Phospho-4-hydroxy-L-threonine => 4-Hydroxy-L-threonine. O-Phospho-4-hydroxy-L-threonine + H2O <=> 4-Hydroxy-L-threonine + Orthophosphate (R05086, EC 4.2.3.1). Catalysed by threonine synthase: AJ82_16615.
- Pyridoxal => Pyridoxal phosphate. ATP + Pyridoxal <=> ADP + Pyridoxal phosphate (R00174, EC 2.7.1.35). Catalysed by pyridoxine kinase: AJ82_19895.
- Pyridoxine => Pyridoxine phosphate. ATP + Pyridoxine <=> ADP + Pyridoxine phosphate (R01909, EC 2.7.1.35). Catalysed by pyridoxine kinase: AJ82_19895.
- Pyridoxamine => Pyridoxamine phosphate. ATP + Pyridoxamine <=> ADP + Pyridoxamine phosphate (R02493, EC 2.7.1.35). Catalysed by pyridoxine kinase: AJ82_19895.

Name of this pathway: Vitamin B6 metabolism - Bacillus velezensis TrigoCor1448
KEGG pathway bamt00750
Class: Metabolism > Metabolism of cofactors and vitamins

[Modules complete in this genome]
- Pyridoxal phosphate biosynthesis, R5P + glyceraldehyde-3P + glutamine => pyridoxal-P (M00916)
